KBase model GCF_000219605.1: Nitrogen metabolism
Organism: Stutzerimonas stutzeri
9 reactions and 15 genes.
The model file names no subsystems; reactions are grouped by the subsystem or pathway that their identifiers have in BiGG, VMH, KEGG or MetaCyc, so a group may be only a fragment of its pathway.

- NADH + H+ + 2 NO ⇌ H2O + NAD + Nitrous oxide in the cytosol. nitrous-oxide:NAD+ oxidoreductase (EC 1.7.1.14), encoded by (PSTAB_RS17345 and PSTAB_RS04255) or (PSTAB_RS04250 and PSTAB_RS17340). KEGG R02492.
- H+ + H2CO3 ⇌ H2O + CO2 in the cytosol. carbonate hydro-lyase (carbon-dioxide-forming) (EC 4.2.1.1), encoded by PSTAB_RS16275 and PSTAB_RS01265 and PSTAB_RS20535. KEGG R00132.
- NADH + 2 O2 + 2 NO ⇌ NAD + H+ + 2 Nitrate in the cytosol. nitric oxide, NAD(P)H2:oxygen oxidoreductase (EC 1.14.12.17), encoded by PSTAB_RS15715. KEGG R05724.
- NADPH + 2 O2 + 2 NO ⇌ NADP + H+ + 2 Nitrate in the cytosol. nitric oxide, NADPH2:oxygen oxidoreductase (EC 1.14.12.17), encoded by PSTAB_RS15715. KEGG R05725.
- H2O + Cytochrome c3+ + NO ⇌ 2 H+ + Nitrite + Cytochrome c2+ in the cytosol. nitric-oxide:ferricytochrome-c oxidoreductase (EC 1.7.2.1), encoded by PSTAB_RS17385. KEGG R00783.
- 3 NADH + 5 H+ + Nitrite → 2 H2O + 3 NAD + NH3 in the cytosol. ammonium-hydroxide:NADP+ oxidoreductase (EC 1.6.6.-, 1.7.1.15, 1.7.1.4), encoded by PSTAB_RS09220 and PSTAB_RS11495 and PSTAB_RS11500 and PSTAB_RS09215 and PSTAB_RS11490.
- 3 NADPH + 5 H+ + Nitrite → 2 H2O + 3 NADP + NH3 in the cytosol. Nitrite reductase (NAD(P)H) (EC 1.7.1.4), encoded by (PSTAB_RS11490 and PSTAB_RS09220) or (PSTAB_RS09215 and PSTAB_RS11495).
- H+ + H2CO3 + Cyanate ⇌ CO2 + Carbamate in the cytosol. Cyanate C-N-lyase (EC 4.2.1.104), encoded by PSTAB_RS17550. KEGG R03546.
- 2 H+ + Carbamate ⇌ CO2 + NH3 in the cytosol. carbamate hydro-lyase (EC 3.5.1.110, 4.2.1.104), encoded by PSTAB_RS17550. KEGG R07316.

Genes: PSTAB_RS17345, PSTAB_RS04255, PSTAB_RS04250, PSTAB_RS17340, PSTAB_RS09220, PSTAB_RS11495, PSTAB_RS11500, PSTAB_RS09215, PSTAB_RS11490, PSTAB_RS17550, PSTAB_RS16275, PSTAB_RS01265, PSTAB_RS20535, PSTAB_RS15715, PSTAB_RS17385